EMBL GEMs Acinetobacter pittii PHEA 2: Alternate Carbon Metabolism
Organism: Acinetobacter pittii PHEA 2
80 reactions and 76 genes.
The model file names no subsystems; reactions are grouped by the subsystem or pathway that their identifiers have in BiGG, VMH, KEGG or MetaCyc, so a group may be only a fragment of its pathway.

1. 2-dehydro-D-gluconate reductase (NADH)
   H+ + Nicotinamide adenine dinucleotide - reduced + 2-Dehydro-D-gluconate → D-Gluconate + Nicotinamide adenine dinucleotide  (cytosol)
   Genes: YP_004996009.1

2. 5-dehydro-D-gluconate reductase, EC 1.1.1.69
   5-Dehydro-D-gluconate + H+ + Nicotinamide adenine dinucleotide phosphate - reduced ⇌ D-Gluconate + Nicotinamide adenine dinucleotide phosphate  (cytosol)
   Genes: YP_004994494.1

3. Gluconokinase, EC 2.7.1.12
   ATP + D-Gluconate → 6-Phospho-D-gluconate + ADP + H+  (cytosol)
   Genes: YP_004997668.1

4. 2-dehydro-D-gluconate reductase (NADPH), EC 1.1.1.215
   H+ + Nicotinamide adenine dinucleotide phosphate - reduced + 2-Dehydro-D-gluconate → D-Gluconate + Nicotinamide adenine dinucleotide phosphate  (cytosol)
   Genes: YP_004996009.1

5. Arabinose-5-phosphate isomerase, EC 5.3.1.13
   D-Ribulose 5-phosphate ⇌ D-Arabinose 5-phosphate  (cytosol)
   Genes: YP_004994789.1

6. Alpha-amylase (periplasm)
   1,4-alpha-D-glucan → Maltohexaose  (periplasm)

7. N-acetylmuramate 6-phosphate hydrolase, EC 4.2.1.126
   N-acetylmuramate 6-phosphate + H2O → N-Acetyl-D-glucosamine 6-phosphate + D-Lactate  (cytosol)

8. Alcohol dehydrogenase (methanol), EC 1.1.1.244
   Methanol + Nicotinamide adenine dinucleotide ⇌ Formaldehyde + H+ + Nicotinamide adenine dinucleotide - reduced  (cytosol)
   Genes: YP_004995792.1

9. Alcohol dehydrogenase (glycerol), EC 1.1.1.72
   D-Glyceraldehyde + H+ + Nicotinamide adenine dinucleotide - reduced ⇌ Glycerol + Nicotinamide adenine dinucleotide  (cytosol)
   Genes: YP_004995413.1 or YP_004995852.1

10. Glycerol kinase, EC 2.7.1.30
   ATP + Glycerol → ADP + Glycerol 3-phosphate + H+  (cytosol)
   Genes: YP_004996381.1

11. Glycerol-3-phosphate dehydrogenase (NADP), EC 1.1.1.94
   Glycerol 3-phosphate + Nicotinamide adenine dinucleotide phosphate ⇌ Dihydroxyacetone phosphate + H+ + Nicotinamide adenine dinucleotide phosphate - reduced  (cytosol)
   Genes: YP_004996018.1

12. Glycerol-3-phosphatase, EC 3.1.3.21
   Glycerol 3-phosphate + H2O → Glycerol + Phosphate  (cytosol)
   Genes: YP_004994991.1 or YP_004997823.1

13. Alcohol dehydrogenase (butanol), EC 1.1.1, 1.1.1.-
   Nicotinamide adenine dinucleotide + Butanol ⇌ Butanal + H+ + Nicotinamide adenine dinucleotide - reduced  (cytosol)
   Genes: YP_004995792.1 or YP_004995852.1

14. Aldehyde dehydrogenase (butanal, NAD)
   Butanal + H2O + Nicotinamide adenine dinucleotide → Butyrate (n-C4:0) + 2 H+ + Nicotinamide adenine dinucleotide - reduced  (cytosol)
   Genes: YP_004994974.1 or YP_004995582.1

15. Aldehyde dehydrogenase (phenylacetaldehyde, NAD), EC 1.2.1.5
   H2O + Nicotinamide adenine dinucleotide + Phenylacetaldehyde ⇌ 2 H+ + Nicotinamide adenine dinucleotide - reduced + Phenylacetic acid  (cytosol)
   Genes: YP_004995599.1

16. Phenylacetate-CoA ligase, EC 6.2.1.30
   ATP + Coenzyme A + Phenylacetic acid → AMP + Phenylacetyl-CoA + Diphosphate  (cytosol)
   Genes: YP_004994960.1

17. Ring 1,2-phenylacetyl-CoA epoxidase (NADPH)
   H+ + Nicotinamide adenine dinucleotide phosphate - reduced + O2 + Phenylacetyl-CoA → H2O + Nicotinamide adenine dinucleotide phosphate + Ring 1,2-epoxyphenylacetyl-CoA  (cytosol)
   Genes: YP_004994950.1 and YP_004994951.1 and YP_004994952.1 and YP_004994953.1 and YP_004994954.1

18. Ring 1,2-epoxyphenylacetyl-CoA isomerase (oxepin-CoA forming)
   Ring 1,2-epoxyphenylacetyl-CoA ⇌ 2-oxepin-2(3H)-ylideneacetyl-CoA  (cytosol)
   Genes: YP_004994957.1

19. Oxepin-CoA hydrolase/ 3-oxo-5,6-dehydrosuberyl-CoA semialdehyde dehydrogenase (NADP+)
   2-oxepin-2(3H)-ylideneacetyl-CoA + 2 H2O + Nicotinamide adenine dinucleotide phosphate → 3-oxo-5,6-dehydrosuberyl-CoA + 2 H+ + Nicotinamide adenine dinucleotide phosphate - reduced  (cytosol)
   Genes: YP_004994949.1

20. 3-oxo-5,6-dehydrosuberyl-CoA thiolase, EC 2.3.1.223
   3-oxo-5,6-dehydrosuberyl-CoA + Coenzyme A → 2,3-dehydroadipyl-CoA + Acetyl-CoA  (cytosol)
   Genes: YP_004994957.1 and YP_004994959.1

21. 2,3-dehydroadipyl-CoA hydratase, EC 4.2.1.17
   2,3-dehydroadipyl-CoA + H2O ⇌ (3S)-3-Hydroxyadipyl-CoA  (cytosol)
   Genes: YP_004994956.1

22. 3-hydroxyadipyl-CoA dehydrogenase (NAD+), EC 1.1.1.35
   (3S)-3-Hydroxyadipyl-CoA + Nicotinamide adenine dinucleotide ⇌ H+ + Nicotinamide adenine dinucleotide - reduced + 3-Oxoadipyl-CoA  (cytosol)
   Genes: YP_004994958.1

23. Aldehyde dehydrogenase (propanal, NADP)
   H2O + Nicotinamide adenine dinucleotide phosphate + Propanal → 2 H+ + Nicotinamide adenine dinucleotide phosphate - reduced + Propionate (n-C3:0)  (cytosol)
   Genes: YP_004995855.1

24. Acetate-CoA ligase (ADP-forming), EC 6.2.1.13
   ATP + Coenzyme A + Propionate (n-C3:0) → ADP + Phosphate + Propanoyl-CoA  (cytosol)
   Genes: YP_004997043.1 or YP_004997044.1

25. 2-methylcitrate synthase, EC 2.3.3.5
   H2O + Oxaloacetate + Propanoyl-CoA → 2-Methylcitrate + Coenzyme A + H+  (cytosol)
   Genes: YP_004997267.1

26. 2-methylcitrate dehydratase, EC 4.2.1.79
   2-Methylcitrate → Cis-2-Methylaconitate + H2O  (cytosol)

27. 2-methylisocitrate dehydratase, EC 4.2.1.99
   Cis-2-Methylaconitate + H2O ⇌ Methylisocitrate  (cytosol)
   Genes: YP_004995883.1 or YP_004997268.1 or YP_004997731.1

28. Methylisocitrate lyase, EC 4.1.3.30
   Methylisocitrate ⇌ Pyruvate + Succinate  (cytosol)
   Genes: YP_004997266.1

29. Propanoyl-CoA: succinate CoA-transferase, EC 2.8.3.1
   Propanoyl-CoA + Succinate → Propionate (n-C3:0) + Succinyl-CoA  (cytosol)
   Genes: YP_004996964.1

30. Propionate kinase, EC 2.7.2.15
   ADP + Propanoyl phosphate ⇌ ATP + Propionate (n-C3:0)  (cytosol)
   Genes: YP_004994342.1 or YP_004997663.1

31. Methylmalonyl-CoA mutase, EC 5.4.99.2
   Succinyl-CoA → (R)-Methylmalonyl-CoA  (cytosol)
   Genes: YP_004997836.1

32. Methylmalonyl-CoA epimerase, EC 5.1.99.1
   (R)-Methylmalonyl-CoA ⇌ (S)-Methylmalonyl-CoA  (cytosol)
   Genes: YP_004996579.1

33. Methylmalonyl-CoA decarboxylase, EC 4.1.1.9
   H+ + (S)-Methylmalonyl-CoA → CO2 + Propanoyl-CoA  (cytosol)

34. Phosphate acetyltransferase, EC 2.3.1.8
   Phosphate + Propanoyl-CoA → Coenzyme A + Propanoyl phosphate  (cytosol)
   Genes: YP_004997662.1

35. L-fucose isomerase, EC 5.3.1.3
   D Arabinose ⇌ D-Ribulose  (cytosol)
   Genes: YP_004994806.1

36. 3,5-cyclic-nucleotide phosphodiesterase
   H2O + Cyclic diguanosine monophosphate → H+ + 5-Phosphoguanylyl(3->5)guanosine  (cytosol)
   Genes: YP_004995045.1 or YP_004995731.1 or YP_004996098.1 or YP_004997724.1

37. Diacetylchitobiose-6-phosphate hydrolase
   Diacetylchitobiose-6-phosphate + H2O → N-Acetyl-D-glucosamine + N-Acetyl-D-glucosamine 6-phosphate  (cytosol)

38. Fructose-1-phosphate kinase, EC 2.7.1.56
   ATP + D-Fructose 1-phosphate → ADP + D-Fructose 1,6-bisphosphate + H+  (cytosol)
   Genes: YP_004995694.1

39. Glycerol-2-phosphate phosphatase, EC 3.1.3.19
   Glycerol 2-phosphate + H2O → Glycerol + Phosphate  (cytosol)
   Genes: YP_004996836.1

40. Galactarate dehydratase, EC 4.2.1.42
   D-Galactarate → 5-Dehydro-4-deoxy-D-glucarate + H2O  (cytosol)
   Genes: YP_004994646.1

41. 5-dehydro-4-deoxyglucarate aldolase, EC 4.1.2.20
   5-Dehydro-4-deoxy-D-glucarate → 2-Hydroxy-3-oxopropanoate + Pyruvate  (cytosol)
   Genes: YP_004995770.1

42. Hydroxypyruvate isomerase, EC 5.3.1.22
   Hydroxypyruvate ⇌ 2-Hydroxy-3-oxopropanoate  (cytosol)
   Genes: YP_004997747.1

43. Tartronate semialdehyde reductase, EC 1.1.1.60
   2-Hydroxy-3-oxopropanoate + H+ + Nicotinamide adenine dinucleotide - reduced ⇌ (R)-Glycerate + Nicotinamide adenine dinucleotide  (cytosol)
   Genes: YP_004995518.1 or YP_004996550.1

44. Aldose-1-epimerase, EC 5.1.3.3
   Beta D-Galactose → D-Galactose  (periplasm)
   Genes: YP_004996692.1

45. Glucarate dehydratase, EC 4.2.1.40
   D-Glucarate → 5-Dehydro-4-deoxy-D-glucarate + H2O  (cytosol)
   Genes: YP_004994648.1

46. Hydroxypyruvate reductase (NADH), EC 1.1.1.81
   H+ + Hydroxypyruvate + Nicotinamide adenine dinucleotide - reduced → (R)-Glycerate + Nicotinamide adenine dinucleotide  (cytosol)
   Genes: YP_004995544.1 or YP_004996009.1

47. Hydroxypyruvate reductase (NADPH), EC 1.1.1.81
   H+ + Hydroxypyruvate + Nicotinamide adenine dinucleotide phosphate - reduced → (R)-Glycerate + Nicotinamide adenine dinucleotide phosphate  (cytosol)
   Genes: YP_004996009.1

48. Lactaldehyde dehydrogenase, EC 1.2.1.22
   H2O + L-Lactaldehyde + Nicotinamide adenine dinucleotide → 2 H+ + L-Lactate + Nicotinamide adenine dinucleotide - reduced  (cytosol)
   Genes: YP_004994974.1 or YP_004995413.1 or YP_004995582.1 or YP_004995855.1

49. Lacaldehyde reductase (S-propane-1,2-diol forming), EC 1.1.1.77
   H+ + L-Lactaldehyde + Nicotinamide adenine dinucleotide - reduced ⇌ (S)-Propane-1,2-diol + Nicotinamide adenine dinucleotide  (cytosol)
   Genes: YP_004996434.1

50. Malate decarboxylating oxidoreductase (decarboxylating), EC 1.1.1.83
   D-Malate + Nicotinamide adenine dinucleotide → CO2 + Nicotinamide adenine dinucleotide - reduced + Pyruvate  (cytosol)
   Genes: YP_004994384.1

51. Maltodextrin phosphorylase (maltohexaose), EC 2.4.1.1
   Maltohexaose + Phosphate ⇌ D-Glucose 1-phosphate + Maltopentaose  (cytosol)

52. Maltodextrin phosphorylase (maltopentaose), EC 2.4.1.1
   Maltopentaose + Phosphate ⇌ D-Glucose 1-phosphate + Maltotetraose  (cytosol)

53. Maltodextrin glucosidase (maltotetraose)
   H2O + Maltotetraose → D-Glucose + Maltotriose  (cytosol)

54. Maltodextrin glucosidase (maltotriose), EC 3.2.1.20
   H2O + Maltotriose → D-Glucose + Maltose  (cytosol)

55. 2-oxopent-4-enoate hydratase, EC 4.2.1.80
   H2O + 2-Oxopent-4-enoate → 4-Hydroxy-2-oxopentanoate  (cytosol)

56. 4-hydroxy-2-oxopentanoate aldolase, EC 4.1.3.39
   4-Hydroxy-2-oxopentanoate → Acetaldehyde + Pyruvate  (cytosol)

57. Aldehyde dehydrogenase (acetaldehyde, NAD), EC 1.2.1.5
   Acetaldehyde + H2O + Nicotinamide adenine dinucleotide → Acetate + 2 H+ + Nicotinamide adenine dinucleotide - reduced  (cytosol)
   Genes: YP_004994502.1 or YP_004994974.1 or YP_004995582.1 or YP_004995584.1 or YP_004995599.1 or YP_004995855.1 or YP_004997669.1

58. Aldehyde dehydrogenase (acetaldehyde, NADP), EC 1.2.1.5
   Acetaldehyde + H2O + Nicotinamide adenine dinucleotide phosphate → Acetate + 2 H+ + Nicotinamide adenine dinucleotide phosphate - reduced  (cytosol)
   Genes: YP_004995855.1

59. Phosphoglycolate phosphatase, EC 3.1.3.18
   2-Phosphoglycolate + H2O → Glycolate + Phosphate  (cytosol)
   Genes: YP_004997137.1 or YP_004997451.1 or YP_004997581.1

60. Phosphomannomutase, EC 5.4.2.8
   D-Mannose 1-phosphate ⇌ D-Mannose 6-phosphate  (cytosol)
   Genes: YP_004994419.1 or YP_004997258.1

61. Mannose 6-phosphate phosphatase
   H2O + D-Mannose 6-phosphate → D-Mannose + Phosphate  (cytosol)
   Genes: YP_004997823.1

62. Hexokinase (D-mannose:ATP), EC 2.7.1.7
   ATP + D-Mannose → ADP + H+ + D-Mannose 6-phosphate  (cytosol)

63. Sucrose hydrolyzing enzyme, EC 3.2.1.48
   H2O + Sucrose → D-Fructose + D-Glucose  (cytosol)

64. Hexokinase (D-fructose:ATP), EC 2.7.1.4
   ATP + D-Fructose → ADP + D-Fructose 6-phosphate + H+  (cytosol)

65. D-fructose 6-phosphate phosphatase
   D-Fructose 6-phosphate + H2O → D-Fructose + Phosphate  (cytosol)
   Genes: YP_004997823.1

66. L(+)-tartrate dehydratase, EC 4.2.1.32
   L-tartrate → H2O + Oxaloacetate  (cytosol)
   Genes: YP_004994676.1 and YP_004994677.1

67. Taurine dioxygenase, EC 1.14.11.17
   2-Oxoglutarate + O2 + Taurine → Aminoacetaldehyde + CO2 + H+ + Sulfite + Succinate  (cytosol)
   Genes: YP_004995096.1

68. Alpha,alpha-trehalose-phosphate synthase (UDP-forming), EC 2.4.1.15
   D-Glucose 6-phosphate + UDPglucose → H+ + Alpha,alpha'-Trehalose 6-phosphate + UDP  (cytosol)
   Genes: YP_004994341.1

69. Trehalose-phosphatase, EC 3.1.3.12
   H2O + Alpha,alpha'-Trehalose 6-phosphate → Phosphate + Trehalose  (cytosol)
   Genes: YP_004994341.1 or YP_004994342.1

70. Alpha,alpha-trehalase, EC 3.2.1.28
   H2O + Trehalose → 2 D-Glucose  (cytosol)

71. Alpha,alpha-trehalase (periplasm), EC 3.2.1.28
   H2O + Trehalose → 2 D-Glucose  (periplasm)

72. UDPglucose 4-epimerase, EC 5.1.3.2
   UDPglucose ⇌ UDPgalactose  (cytosol)
   Genes: YP_004994437.1 or YP_004995520.1 or YP_004995744.1 or YP_004997255.1 or YP_004997313.1

73. Formyl-CoA Transferase, EC 2.8.3.16
   Formyl-CoA + Oxalate ⇌ Formate + Oxalyl-CoA  (cytosol)
   Genes: YP_004994994.1

74. Oxalyl-CoA decarboxylase, EC 4.1.1.8
   H+ + Oxalyl-CoA → CO2 + Formyl-CoA  (cytosol)

75. Gamma-glutamyl-gamma aminobutyric acid dehydrogenase, EC 1.2.1.-
   Gamma-glutamyl-gamma-butyraldehyde + H2O + Nicotinamide adenine dinucleotide phosphate ⇌ Gamma-glutamyl-gamma aminobutyric acid + 2 H+ + Nicotinamide adenine dinucleotide phosphate - reduced  (cytosol)
   Genes: YP_004994974.1

76. Gamma-glutamyl-gamma-aminobutyric acid hydrolase, EC 3.5.1.94
   Gamma-glutamyl-gamma aminobutyric acid + H2O → 4-Aminobutanoate + L-Glutamate  (cytosol)

77. Gamma glutamyl putrescine synthase, EC 6.3.1.11
   ATP + L-Glutamate + Putrescine → ADP + Gamma-glutamyl-putrescine + H+ + Phosphate  (cytosol)
   Genes: YP_004995891.1

78. Gamma glutamyl putrescine oxidase
   Gamma-glutamyl-putrescine + H2O + O2 → Gamma-glutamyl-gamma-butyraldehyde + Hydrogen peroxide + Ammonium  (cytosol)
   Genes: YP_004994629.1

79. Ribose 5-phosphate phosphatase
   H2O + Alpha-D-Ribose 5-phosphate → Phosphate + D-Ribose  (cytosol)
   Genes: YP_004997823.1

80. Ribokinase, EC 2.7.1.15
   ATP + D-Ribose → ADP + H+ + Alpha-D-Ribose 5-phosphate  (cytosol)

Genes: YP_004996009.1, YP_004994494.1, YP_004994789.1, YP_004997043.1, YP_004997044.1, YP_004995792.1, YP_004995413.1, YP_004995852.1, YP_004995599.1, YP_004994502.1, YP_004994974.1, YP_004995582.1, YP_004995584.1, YP_004995855.1, YP_004997669.1, YP_004994806.1, YP_004995045.1, YP_004995731.1, YP_004996098.1, YP_004997724.1, YP_004994956.1, YP_004997823.1, YP_004994994.1, YP_004995694.1, YP_004996836.1, YP_004996018.1, YP_004994991.1, YP_004994646.1, YP_004996692.1, YP_004994629.1, YP_004995891.1, YP_004995770.1, YP_004994648.1, YP_004996381.1, YP_004997668.1, YP_004994958.1, YP_004997747.1, YP_004995544.1, YP_004996434.1, YP_004994384.1, YP_004997266.1, YP_004997267.1, YP_004995883.1, YP_004997268.1, YP_004997731.1, YP_004996579.1, YP_004997836.1, YP_004994949.1, YP_004994957.1, YP_004994959.1, YP_004994950.1, YP_004994951.1, YP_004994952.1, YP_004994953.1, YP_004994954.1, YP_004994960.1, YP_004997137.1, YP_004997451.1, YP_004997581.1, YP_004994419.1, YP_004997258.1, YP_004994342.1, YP_004997663.1, YP_004996964.1, YP_004997662.1, YP_004994676.1, YP_004994677.1, YP_004995096.1, YP_004994341.1, YP_004995518.1, YP_004996550.1, YP_004994437.1, YP_004995520.1, YP_004995744.1, YP_004997255.1, YP_004997313.1